A KEGG organism pathway
Organism: Cytobacillus oceanisediminis (Prokaryotes > Bacteria > Bacilli > Cytobacillus) (part 2 of 2)
Derived from the reference map by orthology, which does not show that the pathway is active here.

Further reactions
* Glycolate <=> Glyoxylate. Glycolate + Oxygen <=> Glyoxylate + Hydrogen peroxide (R00475, EC 1.1.3.15). Catalysed by glycolate dehydrogenase FAD-linked subunit: A361_04840, A361_08295, A361_13740, A361_17865; glycolate dehydrogenase FAD-binding subunit: A361_17875; glycolate dehydrogenase iron-sulfur subunit: A361_04845, A361_08290, A361_13735, A361_17870.
* Glycolate <=> Glyoxylate. Glycolate + Acceptor <=> Glyoxylate + Reduced acceptor (R00476, EC 1.1.99.14). Catalysed by glycolate dehydrogenase FAD-linked subunit: A361_04840, A361_08295, A361_13740, A361_17865; glycolate dehydrogenase FAD-binding subunit: A361_17875; glycolate dehydrogenase iron-sulfur subunit: A361_04845, A361_08290, A361_13735, A361_17870.
* Glycolate <=> Glyoxylate. Glycolate + NAD+ <=> Glyoxylate + NADH + H+ (R00717, EC 1.1.1.26). Catalysed by glyoxylate reductase: A361_23760.
* Succinate <=> Succinyl-CoA. Succinyl-CoA + Acetate <=> Acetyl-CoA + Succinate (R10343, EC 2.8.3.18). Catalysed by succinyl-CoA:acetate CoA-transferase: A361_04870.
* (S)-Malate <=> Glyoxylate. (S)-Malate + CoA <=> Acetyl-CoA + H2O + Glyoxylate (R00472, EC 2.3.3.9). Catalysed by malate synthase: A361_17860.
* Pyruvate <=> Phosphoenolpyruvate. ATP + Pyruvate <=> ADP + Phosphoenolpyruvate (R00200, EC 2.7.1.40). Catalysed by pyruvate kinase: A361_22210.
* Pyruvate <=> Acetyl-CoA. Pyruvate + CoA + NAD+ <=> Acetyl-CoA + CO2 + NADH + H+ (R00209, EC 1.2.1.104). Catalysed by pyruvate dehydrogenase E1 component subunit alpha: A361_08790; pyruvate dehydrogenase E1 component subunit beta: A361_08795; dihydrolipoyl dehydrogenase: A361_08805, A361_12135, acoL (A361_16220), A361_20110, A361_27855; pyruvate dehydrogenase E2 component (dihydrolipoyllysine-residue acetyltransferase): A361_08800, A361_16225.
* (S)-3-Hydroxybutanoyl-CoA <=> Acetoacetyl-CoA. (S)-3-Hydroxybutanoyl-CoA + NADP+ <=> Acetoacetyl-CoA + NADPH + H+ (R01976, EC 1.1.1.157). Catalysed by 3-hydroxybutyryl-CoA dehydrogenase: A361_12065, A361_13900, A361_14590, A361_25120, A361_26155.
* Adipyl-CoA <=> 5-Carboxy-2-pentenoyl-CoA. Adipyl-CoA + FAD <=> 5-Carboxy-2-pentenoyl-CoA + FADH2 (R06943, EC 1.3.99.-). Catalysed by acyl-CoA dehydrogenase: A361_14570, A361_25110.
* L-Glutamate <=> L-Glutamine. 2 L-Glutamate + NADP+ <=> L-Glutamine + 2-Oxoglutarate + NADPH + H+ (R00114, EC 1.4.1.13). Catalysed by glutamate synthase (NADPH) large chain: A361_06160.
* L-Glutamate <=> 2-Oxoglutarate. L-Glutamate + NAD+ + H2O <=> 2-Oxoglutarate + Ammonia + NADH + H+ (R00243, EC 1.4.1.2). Catalysed by glutamate dehydrogenase: A361_19600, A361_23425.
* 2-Oxoglutarate <=> Succinyl-CoA. 2-Oxoglutarate + CoA + NAD+ <=> Succinyl-CoA + CO2 + NADH + H+ (R08549, EC 1.2.1.105). Catalysed by 2-oxoglutarate dehydrogenase E1 component: A361_13060; dihydrolipoyl dehydrogenase: A361_08805, A361_12135, acoL, A361_20110, A361_27855; 2-oxoglutarate dehydrogenase E2 component (dihydrolipoamide succinyltransferase): A361_13055.
* 4-Aminobutanoate <=> Succinate semialdehyde. 4-Aminobutanoate + 2-Oxoglutarate <=> Succinate semialdehyde + L-Glutamate (R01648, EC 2.6.1.19). Catalysed by 4-aminobutyrate aminotransferase: A361_05320; 4-aminobutyrate aminotransferase / (S)-3-amino-2-methylpropionate transaminase / 5-aminovalerate transaminase: A361_04095, A361_18685.
* L-Glutamyl-tRNA(Glu) <=> (S)-4-Amino-5-oxopentanoate. L-Glutamyl-tRNA(Glu) + NADPH + H+ <=> (S)-4-Amino-5-oxopentanoate + tRNA(Glu) + NADP+ (R04109, EC 1.2.1.70). Catalysed by glutamyl-tRNA reductase: A361_21790.
* (S)-4-Amino-5-oxopentanoate <=> 5-Aminolevulinate. 5-Aminolevulinate <=> (S)-4-Amino-5-oxopentanoate (R02272, EC 5.4.3.8). Catalysed by glutamate-1-semialdehyde 2,1-aminomutase: A361_06165, A361_21765.
* 5-Aminolevulinate <=> Porphobilinogen. 2 5-Aminolevulinate <=> Porphobilinogen + 2 H2O (R00036, EC 4.2.1.24). Catalysed by porphobilinogen synthase: A361_21770.
* Porphobilinogen <=> Hydroxymethylbilane. 4 Porphobilinogen + H2O <=> Hydroxymethylbilane + 4 Ammonia (R00084, EC 2.5.1.61). Catalysed by hydroxymethylbilane synthase: A361_21780.
* Hydroxymethylbilane <=> Uroporphyrinogen III. Hydroxymethylbilane <=> Uroporphyrinogen III + H2O (R03165, EC 4.2.1.75). Catalysed by uroporphyrinogen-III synthase: A361_11570, A361_21775.
* Uroporphyrinogen III <=> Precorrin 2. 2 S-Adenosyl-L-methionine + Uroporphyrinogen III <=> 2 S-Adenosyl-L-homocysteine + Precorrin 2 (R03194, EC 2.1.1.107). Catalysed by uroporphyrin-III C-methyltransferase: A361_13650, A361_15100.
* Isocitrate <=> Glyoxylate. Isocitrate <=> Succinate + Glyoxylate (R00479, EC 4.1.3.1). Catalysed by isocitrate/methylisocitrate lyase: A361_01965.
* 3-Phospho-D-glycerate <=> 3-Phosphonooxypyruvate. 3-Phospho-D-glycerate + NAD+ <=> 3-Phosphonooxypyruvate + NADH + H+ (R01513, EC 1.1.1.95). Catalysed by D-3-phosphoglycerate dehydrogenase / 2-oxoglutarate reductase: A361_14560, A361_17205, A361_25100.
* Glycerone phosphate <=> Methylglyoxal. Glycerone phosphate <=> Methylglyoxal + Orthophosphate (R01016, EC 4.2.3.3). Catalysed by methylglyoxal synthase: A361_19340.
* D-Ribose 5-phosphate <=> 5-Phospho-alpha-D-ribose 1-diphosphate. ATP + D-Ribose 5-phosphate <=> AMP + 5-Phospho-alpha-D-ribose 1-diphosphate (R01049, EC 2.7.6.1). Catalysed by ribose-phosphate pyrophosphokinase: A361_00325.
* D-Lysine <=> 6-Amino-2-oxohexanoate. D-Lysine + 2-Oxo acid <=> 6-Amino-2-oxohexanoate + D-Amino acid (R02851, EC 2.6.1.21). Catalysed by D-alanine transaminase: A361_22615.
* L-Serine <=> O-Acetyl-L-serine. L-Serine + Acetyl-CoA <=> O-Acetyl-L-serine + CoA (R00586, EC 2.3.1.30). Catalysed by serine O-acetyltransferase: A361_00625.
* Hydrogen sulfide + O-Acetyl-L-serine <=> Acetate + L-Cysteine. O-Acetyl-L-serine + Hydrogen sulfide <=> L-Cysteine + Acetate (R00897, EC 2.5.1.47). Catalysed by cysteine synthase: A361_00445, A361_22610, A361_27830.
* L-Serine <=> 5,10-Methylenetetrahydromethanopterin. L-Serine + 5,6,7,8-Tetrahydromethanopterin <=> 5,10-Methylenetetrahydromethanopterin + Glycine + H2O (R09099, EC 2.1.2.1). Catalysed by glycine hydroxymethyltransferase: A361_25925.
* 2-Phospho-D-glycerate <=> 3-Phospho-D-glycerate (R01518, EC 5.4.2.11, 5.4.2.12). Catalysed by 2,3-bisphosphoglycerate-dependent phosphoglycerate mutase: A361_20005; 2,3-bisphosphoglycerate-independent phosphoglycerate mutase: A361_24215; 2,3-bisphosphoglycerate-dependent phosphoglycerate mutase: A361_04945.
* alpha-D-Glucose 6-phosphate <=> beta-D-Fructose 6-phosphate (R02740, EC 5.3.1.9). Catalysed by glucose-6-phosphate isomerase: A361_23405.
* Homogentisate <=> 4-Maleylacetoacetate. Homogentisate + Oxygen <=> 4-Maleylacetoacetate (R02519, EC 1.13.11.5). Catalysed by homogentisate 1,2-dioxygenase: A361_12160.
* 4-Hydroxybenzoate <=> Phenol. 4-Hydroxybenzoate <=> Phenol + CO2 (R01238, EC 4.1.1.61). Catalysed by flavin prenyltransferase: A361_12385.
* Formate <=> CO2. Formate + NAD+ <=> H+ + CO2 + NADH (R00519, EC 1.17.1.9). Catalysed by formate dehydrogenase major subunit: A361_17915.
* 2,3-Dihydroxytoluene <=> 2-Hydroxy-6-keto-2,4-heptadienoate. 2,3-Dihydroxytoluene + Oxygen <=> 2-Hydroxy-6-keto-2,4-heptadienoate (R04089, EC 1.13.11.2). Catalysed by catechol 2,3-dioxygenase: A361_17165.
* Formaldehyde <=> Formate. Formaldehyde + NAD+ + H2O <=> Formate + NADH + H+ (R00604, EC 1.2.1.46). Catalysed by glutathione-independent formaldehyde dehydrogenase: A361_15165.
* S-(Hydroxymethyl)glutathione <=> S-Formylglutathione. S-(Hydroxymethyl)glutathione + NAD+ <=> S-Formylglutathione + NADH + H+ (R06983, EC 1.1.1.284). Catalysed by S-(hydroxymethyl)glutathione dehydrogenase / alcohol dehydrogenase: A361_05180, A361_12685, A361_15750.
* Methylamine <=> N-Methyl-L-glutamate. Methylamine + L-Glutamate <=> Ammonia + N-Methyl-L-glutamate (R01586, EC 2.1.1.21). Catalysed by methylamine---glutamate N-methyltransferase subunit C: A361_11625.
* D-Gluconic acid <=> 6-Phospho-D-gluconate. ATP + D-Gluconic acid <=> ADP + 6-Phospho-D-gluconate (R01737, EC 2.7.1.12). Catalysed by gluconokinase: A361_26630.
* D-Gluconic acid <=> 2-Keto-D-gluconic acid. D-Gluconic acid + FAD <=> 2-Keto-D-gluconic acid + FADH2 (R01741, EC 1.1.99.3). Catalysed by gluconate 2-dehydrogenase alpha chain: A361_05435; gluconate 2-dehydrogenase gamma chain: A361_05440.
* L-Aspartate 4-semialdehyde <=> (2S,4S)-4-Hydroxy-2,3,4,5-tetrahydrodipicolinate. L-Aspartate 4-semialdehyde + Pyruvate <=> (2S,4S)-4-Hydroxy-2,3,4,5-tetrahydrodipicolinate + H2O (R10147, EC 4.3.3.7). Catalysed by 4-hydroxy-tetrahydrodipicolinate synthase: A361_09995, A361_24310.
* L-2,4-Diaminobutanoate <=> 1,3-Diaminopropane. L-2,4-Diaminobutanoate <=> 1,3-Diaminopropane + CO2 (R07650, EC 4.1.1.86). Catalysed by L-2,4-diaminobutyrate decarboxylase: A361_01655.
* 5-Hydroxyectoine <=> (2S,3S)-2-Acetamido-3-hydroxy-4-aminobutyrate. 5-Hydroxyectoine + H2O <=> (2S,3S)-2-Acetamido-3-hydroxy-4-aminobutyrate (R13638, EC 3.5.4.44). Catalysed by ectoine hydrolase: A361_15545.
* 3-Hydroxypimeloyl-CoA <=> 3-Oxopimeloyl-CoA. 3-Hydroxypimeloyl-CoA + NAD+ <=> 3-Oxopimeloyl-CoA + NADH + H+ (R05305, EC 1.1.1.35). Catalysed by 3-hydroxyacyl-CoA dehydrogenase: A361_23965.
* 3-Oxopimeloyl-CoA <=> Glutaryl-CoA. 3-Oxopimeloyl-CoA + CoA <=> Glutaryl-CoA + Acetyl-CoA (R05586, EC 2.3.1.16). Catalysed by acetyl-CoA acyltransferase: A361_17810, A361_23960.
* Xanthine <=> Urate. Xanthine + NAD+ + H2O <=> Urate + NADH + H+ (R02103, EC 1.17.1.4). Catalysed by xanthine dehydrogenase molybdenum-binding subunit: A361_12345.
* (S)-Allantoin <=> Allantoate. (S)-Allantoin + H2O <=> Allantoate (R02425, EC 3.5.2.5). Catalysed by allantoinase: A361_05870, A361_12375.
* Ammonia <=> L-Glutamine. ATP + L-Glutamate + Ammonia <=> ADP + Orthophosphate + L-Glutamine (R00253, EC 6.3.1.2). Catalysed by glutamine synthetase: A361_10320.
* Allantoate <=> (S)-Ureidoglycine. Allantoate + H2O <=> (S)-Ureidoglycine + Ammonia + CO2 (R02423, EC 3.5.3.9). Catalysed by allantoate deiminase: A361_05875.
* (S)-Ureidoglycine <=> (S)-Ureidoglycolate. (S)-Ureidoglycine + H2O <=> (S)-Ureidoglycolate + Ammonia (R05554, EC 3.5.3.26). Catalysed by (S)-ureidoglycine aminohydrolase: A361_05880.
* Acrylic acid <=> Acrylamide. Acrylic acid + Ammonia <=> Acrylamide + H2O (R05551, EC 3.5.1.4). Catalysed by amidase: A361_05205, A361_24555, A361_25305.
* 3'-Phosphoadenylyl sulfate <=> Adenylyl sulfate. 3'-Phosphoadenylyl sulfate + H2O <=> Adenylyl sulfate + Orthophosphate (R00508, EC 3.1.3.7). Catalysed by bifunctional oligoribonuclease and PAP phosphatase NrnA: A361_22255.
* O-Succinyl-L-homoserine + Hydrogen sulfide <=> L-Homocysteine + Succinate (R01288, EC 2.5.1.48). Catalysed by cystathionine gamma-synthase: A361_13075, A361_15535.
* Thiosulfate <=> Sulfite. Thiosulfate + Cyanide ion <=> Sulfite + Thiocyanate (R01931, EC 2.8.1.1). Catalysed by thiosulfate/3-mercaptopyruvate sulfurtransferase: A361_19055.
* D-Glucose 1-phosphate <=> UDP-glucose. UTP + D-Glucose 1-phosphate <=> Diphosphate + UDP-glucose (R00289, EC 2.7.7.9). Catalysed by UTP--glucose-1-phosphate uridylyltransferase: A361_04500, A361_23265, A361_24940.
* UDP-glucose <=> UDP-glucuronate. UDP-glucose + H2O + 2 NAD+ <=> UDP-glucuronate + 2 NADH + 2 H+ (R00286, EC 1.1.1.22). Catalysed by UDPglucose 6-dehydrogenase: A361_15455, A361_24935.
* Ethanol <=> Acetaldehyde. Ethanol + NADP+ <=> Acetaldehyde + NADPH + H+ (R00746, EC 1.1.1.2). Catalysed by alcohol dehydrogenase (NADP+): A361_03620.
* Ethanol <=> Acetaldehyde. Ethanol + NAD+ <=> Acetaldehyde + NADH + H+ (R00754, EC 1.1.1.1). Catalysed by S-(hydroxymethyl)glutathione dehydrogenase / alcohol dehydrogenase: A361_05180, A361_12685, A361_15750.
* D-Fructose 1-phosphate <=> Glycerone phosphate. D-Fructose 1-phosphate <=> Glycerone phosphate + D-Glyceraldehyde (R02568, EC 4.1.2.13). Catalysed by fructose-bisphosphate aldolase, class II: A361_26045.
* alpha-D-Glucose <=> beta-D-Glucose (R01602, EC 5.1.3.3). Catalysed by aldose 1-epimerase: A361_14465.
* beta-D-Glucose <=> D-Glucono-1,5-lactone. beta-D-Glucose + NAD+ <=> D-Glucono-1,5-lactone + NADH + H+ (R01520, EC 1.1.1.47). Catalysed by glucose 1-dehydrogenase: A361_11330.
* beta-D-Glucose <=> D-Glucono-1,5-lactone. beta-D-Glucose + NADP+ <=> D-Glucono-1,5-lactone + NADPH + H+ (R01521, EC 1.1.1.47). Catalysed by glucose 1-dehydrogenase: A361_11330.
* beta-D-Glucose <=> beta-D-Glucose 6-phosphate. ATP + beta-D-Glucose <=> ADP + beta-D-Glucose 6-phosphate (R01600, EC 2.7.1.2). Catalysed by glucokinase: A361_11230, A361_20835.
* alpha-D-Glucose <=> alpha-D-Glucose 6-phosphate. ATP + alpha-D-Glucose <=> ADP + alpha-D-Glucose 6-phosphate (R01786, EC 2.7.1.2). Catalysed by glucokinase: A361_11230, A361_20835.
* D-Glucose 1-phosphate <=> alpha-D-Glucose 6-phosphate (R00959, EC 5.4.2.2). Catalysed by phosphoglucomutase: A361_06540.
* Butanal <=> Butanoyl-CoA. Butanal + CoA + NAD+ <=> Butanoyl-CoA + NADH + H+ (R01172, EC 1.2.1.10). Catalysed by acetaldehyde dehydrogenase (acetylating): A361_13795.
* Butanoyl-CoA <=> Crotonoyl-CoA. Butanoyl-CoA + FAD <=> FADH2 + Crotonoyl-CoA (R01175, EC 1.3.8.1). Catalysed by butyryl-CoA dehydrogenase: A361_26145.
* L-Homoserine <=> O-Phospho-L-homoserine. ATP + L-Homoserine <=> ADP + O-Phospho-L-homoserine (R01771, EC 2.7.1.39). Catalysed by homoserine kinase: A361_23745.
* O-Phospho-L-homoserine <=> L-Threonine. O-Phospho-L-homoserine + H2O <=> L-Threonine + Orthophosphate (R01466, EC 4.2.3.1). Catalysed by threonine synthase: A361_08390, A361_23750, A361_27725.
* L-Threonine <=> Glycine. L-Threonine <=> Glycine + Acetaldehyde (R00751, EC 4.1.2.48). Catalysed by threonine aldolase: A361_13160.
* L-Homoserine <=> L-Aspartate 4-semialdehyde. L-Homoserine + NAD+ <=> L-Aspartate 4-semialdehyde + NADH + H+ (R01773, EC 1.1.1.3). Catalysed by homoserine dehydrogenase: A361_06425, A361_15525, A361_23755.
* L-Homoserine <=> L-Aspartate 4-semialdehyde. L-Homoserine + NADP+ <=> L-Aspartate 4-semialdehyde + NADPH + H+ (R01775, EC 1.1.1.3). Catalysed by homoserine dehydrogenase: A361_06425, A361_15525, A361_23755.
* L-Homoserine <=> O-Succinyl-L-homoserine. Succinyl-CoA + L-Homoserine <=> CoA + O-Succinyl-L-homoserine (R01777, EC 2.3.1.46). Catalysed by homoserine O-succinyltransferase/O-acetyltransferase: A361_18955.
* (S)-Lactate <=> Pyruvate. (S)-Lactate + NAD+ <=> Pyruvate + NADH + H+ (R00703, EC 1.1.1.27). Catalysed by L-lactate dehydrogenase: ldh (A361_26715).
* N-Succinyl-LL-2,6-diaminoheptanedioate <=> LL-2,6-Diaminoheptanedioate. N-Succinyl-LL-2,6-diaminoheptanedioate + H2O <=> Succinate + LL-2,6-Diaminoheptanedioate (R02734, EC 3.5.1.18). Catalysed by succinyl-diaminopimelate desuccinylase: A361_06045, A361_12440, A361_22620.
* LL-2,6-Diaminoheptanedioate <=> meso-2,6-Diaminoheptanedioate (R02735, EC 5.1.1.7). Catalysed by diaminopimelate epimerase: A361_18420.
* meso-2,6-Diaminoheptanedioate <=> L-Lysine. meso-2,6-Diaminoheptanedioate <=> L-Lysine + CO2 (R00451, EC 4.1.1.20). Catalysed by diaminopimelate decarboxylase: A361_19790.
* L-Fuculose 1-phosphate <=> (S)-Lactaldehyde + Glycerone phosphate. L-Fuculose 1-phosphate <=> Glycerone phosphate + (S)-Lactaldehyde (R02262, EC 4.1.2.17). Catalysed by L-fuculose-phosphate aldolase: A361_05135.
* D-Fructose <=> D-Fructose 1-phosphate. Protein N(pi)-phospho-L-histidine + D-Fructose <=> Protein histidine + D-Fructose 1-phosphate (R03232, EC 2.7.1.202). Catalysed by fructose PTS system EIIBC or EIIC component: A361_18230.
* D-Allose 6-phosphate <=> D-Allulose 6-phosphate (R09030, EC 5.3.1.6). Catalysed by ribose 5-phosphate isomerase B: A361_25945.
* 3-Hydroxy-3-(4-methylpent-3-en-1-yl)glutaryl-CoA <=> 7-Methyl-3-oxo-6-octenoyl-CoA. 3-Hydroxy-3-(4-methylpent-3-en-1-yl)glutaryl-CoA <=> 7-Methyl-3-oxo-6-octenoyl-CoA + Acetate (R08090, EC 4.1.3.4). Catalysed by hydroxymethylglutaryl-CoA lyase: A361_13590, A361_19920.
* 7-Methyl-3-oxo-6-octenoyl-CoA <=> 5-Methylhex-4-enoyl-CoA + Acetyl-CoA. 7-Methyl-3-oxo-6-octenoyl-CoA + CoA <=> 5-Methylhex-4-enoyl-CoA + Acetyl-CoA (R08091, EC 2.3.1.16). Catalysed by acetyl-CoA acyltransferase: A361_17810, A361_23960.
* (2E)-5-Methylhexa-2,4-dienoyl-CoA <=> 3-Hydroxy-5-methylhex-4-enoyl-CoA. (2E)-5-Methylhexa-2,4-dienoyl-CoA + H2O <=> 3-Hydroxy-5-methylhex-4-enoyl-CoA (R08093, EC 4.2.1.17). Catalysed by enoyl-CoA hydratase: A361_12055.
* 5-Methyl-3-oxo-4-hexenoyl-CoA <=> 3-Methylcrotonyl-CoA. 5-Methyl-3-oxo-4-hexenoyl-CoA + CoA <=> 3-Methylcrotonyl-CoA + Acetyl-CoA (R08095, EC 2.3.1.16). Catalysed by acetyl-CoA acyltransferase: A361_17810, A361_23960.
* O-Phospho-L-serine <=> 3-Phosphonooxypyruvate. O-Phospho-L-serine + 2-Oxoglutarate <=> 3-Phosphonooxypyruvate + L-Glutamate (R04173, EC 2.6.1.52). Catalysed by phosphoserine aminotransferase: A361_06985.
* 2,3,4,5-Tetrahydrodipicolinate <=> (2S,4S)-4-Hydroxy-2,3,4,5-tetrahydrodipicolinate. 2,3,4,5-Tetrahydrodipicolinate + NAD+ + H2O <=> (2S,4S)-4-Hydroxy-2,3,4,5-tetrahydrodipicolinate + NADH + H+ (R04198, EC 1.17.1.8). Catalysed by 4-hydroxy-tetrahydrodipicolinate reductase: A361_19345.
* 2,3,4,5-Tetrahydrodipicolinate <=> (2S,4S)-4-Hydroxy-2,3,4,5-tetrahydrodipicolinate. 2,3,4,5-Tetrahydrodipicolinate + NADP+ + H2O <=> (2S,4S)-4-Hydroxy-2,3,4,5-tetrahydrodipicolinate + NADPH + H+ (R04199, EC 1.17.1.8). Catalysed by 4-hydroxy-tetrahydrodipicolinate reductase: A361_19345.
* N-Succinyl-LL-2,6-diaminoheptanedioate <=> N-Succinyl-2-L-amino-6-oxoheptanedioate. N-Succinyl-LL-2,6-diaminoheptanedioate + 2-Oxoglutarate <=> N-Succinyl-2-L-amino-6-oxoheptanedioate + L-Glutamate (R04475, EC 2.6.1.17). Catalysed by acetylornithine/N-succinyldiaminopimelate aminotransferase: A361_07410.
* 3-Sulfocatechol <=> 2-Hydroxymuconate. 3-Sulfocatechol + Oxygen + H2O <=> 2-Hydroxymuconate + Sulfite (R07795, EC 1.13.11.2). Catalysed by catechol 2,3-dioxygenase: A361_17165.
* Chloroacetaldehyde <=> Chloroacetic acid. Chloroacetaldehyde + NAD+ + H2O <=> Chloroacetic acid + NADH + H+ (R05286, EC 1.2.1.3). Catalysed by aldehyde dehydrogenase (NAD+): A361_12885, A361_13545, A361_15210, A361_24305.
* trans-3-Chloro-2-propene-1-ol <=> trans-3-Chloroallyl aldehyde. trans-3-Chloro-2-propene-1-ol + NAD+ <=> trans-3-Chloroallyl aldehyde + NADH + H+ (R05233, EC 1.1.1.1). Catalysed by S-(hydroxymethyl)glutathione dehydrogenase / alcohol dehydrogenase: A361_05180, A361_12685, A361_15750.
* trans-3-Chloroallyl aldehyde <=> trans-3-Chloroacrylic acid. trans-3-Chloroallyl aldehyde + H2O <=> trans-3-Chloroacrylic acid + 2 H+ (R05237, EC 1.2.1.3). Catalysed by aldehyde dehydrogenase (NAD+): A361_12885, A361_13545, A361_15210, A361_24305.
* cis-3-Chloro-2-propene-1-ol <=> cis-3-Chloroallyl aldehyde. cis-3-Chloro-2-propene-1-ol + NAD+ <=> cis-3-Chloroallyl aldehyde + NADH + H+ (R05234, EC 1.1.1.1). Catalysed by S-(hydroxymethyl)glutathione dehydrogenase / alcohol dehydrogenase: A361_05180, A361_12685, A361_15750.
* cis-3-Chloroallyl aldehyde <=> cis-3-Chloroacrylic acid. cis-3-Chloroallyl aldehyde + H2O <=> cis-3-Chloroacrylic acid + 2 H+ (R05238, EC 1.2.1.3). Catalysed by aldehyde dehydrogenase (NAD+): A361_12885, A361_13545, A361_15210, A361_24305.
* 3-Vinylcatechol <=> 2-Hydroxy-6-oxoocta-2,4,7-trienoate. 3-Vinylcatechol + Oxygen <=> 2-Hydroxy-6-oxoocta-2,4,7-trienoate (R05404, EC 1.13.11.2). Catalysed by catechol 2,3-dioxygenase: A361_17165.
* Benzoylacetyl-CoA <=> Benzoyl-CoA. Benzoylacetyl-CoA + CoA <=> Benzoyl-CoA + Acetyl-CoA (R05506, EC 2.3.1.16). Catalysed by acetyl-CoA acyltransferase: A361_17810, A361_23960.
* 4-Chlorocatechol <=> 5-Chloro-2-hydroxymuconic semialdehyde. 4-Chlorocatechol + Oxygen <=> 5-Chloro-2-hydroxymuconic semialdehyde (R05406, EC 1.13.11.2). Catalysed by catechol 2,3-dioxygenase: A361_17165.
* D-Mannonate <=> 2-Dehydro-3-deoxy-D-gluconate. D-Mannonate <=> 2-Dehydro-3-deoxy-D-gluconate + H2O (R05606, EC 4.2.1.8). Catalysed by mannonate dehydratase: A361_26070.
* 1-Hydroxymethylnaphthalene <=> 1-Naphthaldehyde. 1-Hydroxymethylnaphthalene + NAD+ <=> 1-Naphthaldehyde + NADH + H+ (R06917, EC 1.1.1.1). Catalysed by S-(hydroxymethyl)glutathione dehydrogenase / alcohol dehydrogenase: A361_05180, A361_12685, A361_15750.
* (2-Naphthyl)methanol <=> 2-Naphthaldehyde. (2-Naphthyl)methanol + NAD+ <=> 2-Naphthaldehyde + NADH + H+ (R06927, EC 1.1.1.1). Catalysed by S-(hydroxymethyl)glutathione dehydrogenase / alcohol dehydrogenase: A361_05180, A361_12685, A361_15750.
* 2-Phenylacetamide <=> Phenylacetic acid. 2-Phenylacetamide + H2O <=> Phenylacetic acid + Ammonia (R02540, EC 3.5.1.4). Catalysed by amidase: A361_05205, A361_24555, A361_25305.
* 3-Hydroxy-5-oxohexanoate <=> 3-Hydroxy-5-oxohexanoyl-CoA. 3-Hydroxy-5-oxohexanoate + Acetyl-CoA <=> 3-Hydroxy-5-oxohexanoyl-CoA + Acetate (R07832, EC 2.8.3.8). Catalysed by acetate CoA/acetoacetate CoA-transferase alpha subunit: A361_18700; acetate CoA/acetoacetate CoA-transferase beta subunit: A361_18695.
* Benzamide <=> Benzoate. Benzamide + H2O <=> Benzoate + Ammonia (R05590, EC 3.5.1.4). Catalysed by amidase: A361_05205, A361_24555, A361_25305.
* scyllo-Inositol <=> 2,4,6/3,5-Pentahydroxycyclohexanone. scyllo-Inositol + NADP+ <=> 2,4,6/3,5-Pentahydroxycyclohexanone + NADPH + H+ (R09954, EC 1.1.1.-). Catalysed by scyllo-inositol 2-dehydrogenase (NADP+): A361_13690.
* 3,24-Dioxocholest-4-en-26-oyl-CoA <=> 3-Oxochol-4-en-24-oyl-CoA. 3,24-Dioxocholest-4-en-26-oyl-CoA + CoA <=> 3-Oxochol-4-en-24-oyl-CoA + Propanoyl-CoA (R13467, EC 2.3.1.16). Catalysed by acetyl-CoA acyltransferase: A361_17810, A361_23960.
* 3,22-Dioxochol-4-en-24-oyl-CoA <=> 3-Oxopregnene-20-carboxyl-CoA. 3,22-Dioxochol-4-en-24-oyl-CoA + CoA <=> 3-Oxopregnene-20-carboxyl-CoA + Acetyl-CoA (R13471, EC 2.3.1.16). Catalysed by acetyl-CoA acyltransferase: A361_17810, A361_23960.
* 3-[(3aS,4S,5R,7aS)-5-Hydroxy-7a-methyl-1-oxooctahydro-1H-inden-4-yl]-3-oxopropanoyl-CoA <=> (3aS,4S,5R,7aS)-5-Hydroxy-7a-methyl-1-oxooctahydro-1H-indene-4-carboxyl-CoA + Acetyl-CoA. 3-[(3aS,4S,5R,7aS)-5-Hydroxy-7a-methyl-1-oxooctahydro-1H-inden-4-yl]-3-oxopropanoyl-CoA + CoA <=> (3aS,4S,5R,7aS)-5-Hydroxy-7a-methyl-1-oxooctahydro-1H-indene-4-carboxyl-CoA + Acetyl-CoA (R13479, EC 2.3.1.16). Catalysed by acetyl-CoA acyltransferase: A361_17810, A361_23960.
* 9-Carboxy-6-methyl-3,7-dioxononanoyl-CoA <=> 7-Carboxy-4-methyl-5-oxoheptanoyl-CoA. 9-Carboxy-6-methyl-3,7-dioxononanoyl-CoA + CoA <=> 7-Carboxy-4-methyl-5-oxoheptanoyl-CoA + Acetyl-CoA (R13483, EC 2.3.1.16). Catalysed by acetyl-CoA acyltransferase: A361_17810, A361_23960.

Other genes on the map
* A361_17800: alpha-methylacyl-CoA racemase [K01796; EC 5.1.99.4]
* A361_04015: alkanesulfonate monooxygenase [K17228; EC 1.14.14.35]

This pathway is Microbial metabolism in diverse environments - Cytobacillus oceanisediminis.
KEGG pathway bon01120

Modules complete in this genome
* Formaldehyde assimilation, ribulose monophosphate pathway (M00345)
* Pentose phosphate pathway (Pentose phosphate cycle) (M00004)
* Pentose phosphate pathway, oxidative phase, glucose-6P => ribulose-5P (M00006)
* Pentose phosphate pathway, non-oxidative phase, fructose-6P => ribose-5P (M00007)
* Assimilatory sulfate reduction, sulfate => H2S (M00176)
* Phosphate acetyltransferase-acetate kinase pathway, acetyl-CoA => acetate (M00579)
